One subsystem of AGORA2 Escherichia coli DEC6E, a genome-scale metabolic model of Escherichia coli DEC6E, version 2.01: 12 reactions and 17 genes.

reaction | equation | compartment | EC | gene rule | PMID
Alanine Racemase | L-alanine <-> D-alanine | cytosol | 5.1.1.1 | 868164.3.1319.peg or 868164.3.4620.peg | -
D-alanine--D-alanine ligase (EC 6.3.2.4) | 2 D-alanine + ATP -> ADP + D-Alanyl-D-alanine + H+ + phosphate | cytosol | 6.3.2.4 | - | -
D-Amino acid dehydrogenase | D-alanine + FAD + H2O -> FADH2 + Ammonium + Pyruvate | cytosol | 1.4.99.1 | BB92_RS16850 or WP_001266908.1 | -
N-Acetyl-L-Aspartate Amidohydrolase | N-acetyl-L-aspartate(2-) + H2O -> Acetate + L-aspartate | cytosol | 3.5.1.15 | BB92_RS13620 | -
Argininosuccinate Synthase | L-aspartate + ATP + L-citrulline -> AMP + N(omega)-(L-Arginino)succinate + H+ + Diphosphate | cytosol | 6.3.4.5 | 868164.3.3659_23.peg | -
Argininosuccinate Lyase | N(omega)-(L-Arginino)succinate <-> L-arginine + Fumarate | cytosol | 4.3.2.1 | 868164.3.1279_25.peg or 868164.3.4529_26.peg | -
Asparagine Synthase (Glutamine-Hydrolysing) | L-aspartate + ATP + L-glutamine + H2O -> AMP + L-asparagine + L-glutamate + H+ + Diphosphate | cytosol | 6.3.5.4 | 868164.3.602_11.peg | -
L Aspartate ammonia ligase ADP forming | L-aspartate + ATP + Ammonium <-> ADP + L-asparagine + H+ + phosphate | cytosol | - | BB92_RS07580 | -
L-Asparagine Amidohydrolase / Cyanoamino Acid Metabolism / Nitrogen Metabolism Ec:3.5.1.1 Ec:3.5.1.38 | L-asparagine + H2O -> L-aspartate + Ammonium | cytosol | 3.5.1.38 | 868164.3.2114_16.peg or 868164.3.3375_15.peg | -
asparagine synthetase | L-aspartate + ATP + Ammonium -> AMP + L-asparagine + H+ + Diphosphate | cytosol | 6.3.1.1 | 868164.3.4284.peg | -
L-aspartase | L-aspartate -> Fumarate + Ammonium | cytosol | 4.3.1.1 | WP_000069437.1 or BB92_RS01695 | -
Aspartate Transaminase | 2-Oxoglutarate + L-aspartate <-> L-glutamate + Oxaloacetate | cytosol | 2.6.1.1 | 868164.3.4786.peg or 868164.3.923.peg | -

Genes: 868164.3.1319.peg, 868164.3.4620.peg, 868164.3.1279_25.peg, 868164.3.4529_26.peg, 868164.3.3659_23.peg, 868164.3.602_11.peg, 868164.3.4284.peg, BB92_RS07580, WP_000069437.1, BB92_RS01695, 868164.3.4786.peg, 868164.3.923.peg, BB92_RS16850, WP_001266908.1, BB92_RS13620, 868164.3.2114_16.peg, 868164.3.3375_15.peg

Subsystem: Alanine and aspartate metabolism